Cardiolipin Biosynthesis CL(i-13:0/i-12:0/i-21:0/i-21:0) (SMP0057168, PW058089)

Organism: Homo sapiens
Category: Disease

Summary:
Cardiolipin (CL) is an important component of the inner mitochondrial membrane where it constitutes about 20% of the total lipid composition. It is essential for the optimal function of numerous enzymes that are involved in mitochondrial energy metabolism. (Wikipedia) Cardiolipin biosynthesis occurs mainly in the mitochondria, but there also exists an alternative synthesis route for CDP-diacylglycerol that takes place in the endoplasmic reticulum. This second route may supplement this pathway. All membrane-localized enzymes are coloured dark green in the image. First, dihydroxyacetone phosphate (or glycerone phosphate) from glycolysis is used by the cytosolic enzyme glycerol-3-phosphate dehydrogenase [NAD(+)] to synthesize sn-glycerol 3-phosphate. Second, the mitochondrial outer membrane enzyme glycerol-3-phosphate acyltransferase esterifies an acyl-group to the sn-1 position of sn-glycerol 3-phosphate to form 1-acyl-sn-glycerol 3-phosphate (lysophosphatidic acid or LPA). Third, the enzyme 1-acyl-sn-glycerol-3-phosphate acyltransferase converts LPA into phosphatidic acid (PA or 1,2-diacyl-sn-glycerol 3-phosphate) by esterifying an acyl-group to the sn-2 position of the glycerol backbone. PA is then transferred to the inner mitochondrial membrane to continue cardiolipin synthesis. Fourth, magnesium-dependent phosphatidate cytidylyltransferase catalyzes the conversion of PA into CDP-diacylglycerol. Fifth, CDP-diacylglycerol--glycerol-3-phosphate 3-phosphatidyltransferase synthesizes phosphatidylglycerophosphate (PGP). Sixth, phosphatidylglycerophosphatase and protein-tyrosine phosphatase dephosphorylates PGP to form phosphatidylglycerol (PG). Last, cardiolipin synthase catalyzes the synthesis of cardiolipin by transferring a phosphatidyl group from a second CDP-diacylglycerol to PG. It requires a divalent metal cation cofactor. Newly synthesized cardiolipins undergo remodeling, a process carried out by the enzyme tafazzin. A mutated tafazzin gene disrupts this post-synthetic remodeling and causes Barth syndrome (BTHS), an X-linked human disease (PMID: 16973164). BTHS patients seem to lack acyl specificity and consequently, many potential cardiolipin species can exist (PMID: 16226238).

Steps:
1. NADH + Dihydroxyacetone phosphate + Hydrogen Ion => NAD + Glycerol 3-phosphate; catalyst: Glycerol-3-phosphate dehydrogenase [NAD(+)], cytoplasmic (GPD1)
2. Isotridecanoyl-CoA + Glycerol 3-phosphate => Coenzyme A + LPA(i-13:0/0:0); catalyst: Glycerol-3-phosphate acyltransferase 1, mitochondrial (GPAM)
3. LPA(i-13:0/0:0) + Isododecanoyl-CoA => Coenzyme A + PA(i-13:0/i-12:0); catalyst: 1-acyl-sn-glycerol-3-phosphate acyltransferase epsilon (AGPAT5)
4. Cytidine triphosphate + PA(i-13:0/i-12:0) => CDP-DG(i-13:0/i-12:0) + Pyrophosphate; catalyst: Phosphatidate cytidylyltransferase 2 (CDS2); EC 2.7.7.41
5. CDP-DG(i-13:0/i-12:0) + Glycerol 3-phosphate => Cytidine monophosphate + PGP(i-13:0/i-12:0); catalyst: CDP-diacylglycerol--glycerol-3-phosphate 3-phosphatidyltransferase, mitochondrial (PGS1); EC 2.7.8.5
6. Water + PGP(i-13:0/i-12:0) => PG(i-13:0/i-12:0) + Phosphate; catalyst: Phosphatidylglycerophosphatase and protein-tyrosine phosphatase 1 (PTPMT1)
7. CDP-DG(i-21:0/i-21:0) + PG(i-13:0/i-12:0) => Cytidine monophosphate + CL(i-13:0/i-12:0/i-21:0/i-21:0); catalyst: Cardiolipin synthase (CRLS1)

Linked pathways:
Glycolysis via Dihydroxyacetone phosphate

Proteins:
Phosphatidate cytidylyltransferase 2 (CDS2, O95674); Cardiolipin synthase (CRLS1, Q9UJA2); CDP-diacylglycerol--glycerol-3-phosphate 3-phosphatidyltransferase, mitochondrial (PGS1, Q32NB8); Glycerol-3-phosphate acyltransferase 1, mitochondrial (GPAM, Q9HCL2); Glycerol-3-phosphate dehydrogenase [NAD(+)], cytoplasmic (GPD1, P21695); Phosphatidylglycerophosphatase and protein-tyrosine phosphatase 1 (PTPMT1, Q8WUK0); 1-acyl-sn-glycerol-3-phosphate acyltransferase epsilon (AGPAT5, Q9NUQ2)

Metabolites:
CDP-DG(i-13:0/i-12:0); CDP-DG(i-21:0/i-21:0); CL(i-13:0/i-12:0/i-21:0/i-21:0); Coenzyme A; Cytidine monophosphate; Cytidine triphosphate; Dihydroxyacetone phosphate; Glycerol 3-phosphate; Hydrogen Ion; Isododecanoyl-CoA; Isotridecanoyl-CoA; LPA(i-13:0/0:0); NAD; NADH; PA(i-13:0/i-12:0); PG(i-13:0/i-12:0); PGP(i-13:0/i-12:0); Phosphate; Pyrophosphate; Water

References:
PMID 16678169, PMID 21173190, PMID 22409430, PMID 18238778, PMID 16460752, PMID 24549054, PMID 7772607, PMID 14702039, PMID 17974005